Exchange/demand reaction in Bifidobacterium bifidum S17
Subsystem of AGORA 1.03 Bifidobacterium bifidum S17, a genome-scale metabolic model of Bifidobacterium bifidum S17. It holds 150 reactions and 110 genes.

1. Demand for ATP, Cytosolic
   ATP + H2O => ADP + H+ + phosphate  (cytosol)

2. exchange reaction for Pyridoxamine
   Pyridoxamine <=>  (extracellular space)
   Genes: 883062.8.peg.1208

3. exchange reaction for Pyridoxal
   Pyridoxal <=>  (extracellular space)
   Genes: 883062.8.peg.1208

4. exchange reaction for Pyridoxine
   Pyridoxine <=>  (extracellular space)
   Genes: 883062.8.peg.1208

5. DNA replication
   => DNA replication  (cytosol)
   Genes: 883062.8.peg.8 and 883062.8.peg.6 and 883062.8.peg.1358 and 883062.8.peg.1073 and (883062.8.peg.559 or 883062.8.peg.1399) and 883062.8.peg.628 and (883062.8.peg.303 or 883062.8.peg.1404) and 883062.8.peg.654 and 883062.8.peg.1756 and 883062.8.peg.653 and 883062.8.peg.1277 and 883062.8.peg.1758 and 883062.8.peg.1 and 883062.8.peg.1775 and 883062.8.peg.861 and 883062.8.peg.2 and 883062.8.peg.682 and 883062.8.peg.744 and 883062.8.peg.1271

6. Protein biosynthesis
   => Protein biosynthesis  (cytosol)
   Genes: 883062.8.peg.1507 and 883062.8.peg.1558 and 883062.8.peg.1557 and 883062.8.peg.1562 and 883062.8.peg.1572 and 883062.8.peg.304 and 883062.8.peg.360 and 883062.8.peg.1560 and 883062.8.peg.1570 and 883062.8.peg.1571 and (883062.8.peg.1420 or 883062.8.peg.1344) and 883062.8.peg.1006 and 883062.8.peg.45 and 883062.8.peg.1157 and 883062.8.peg.284 and 883062.8.peg.1317 and 883062.8.peg.1566 and 883062.8.peg.1076 and 883062.8.peg.1060 and 883062.8.peg.1549 and 883062.8.peg.1158 and 883062.8.peg.1694 and 883062.8.peg.1138 and 883062.8.peg.1460 and 883062.8.peg.1555 and 883062.8.peg.686 and 883062.8.peg.723 and 883062.8.peg.1583 and 883062.8.peg.1569 and 883062.8.peg.1866 and 883062.8.peg.1582 and 883062.8.peg.1609 and (883062.8.peg.1342 or 883062.8.peg.340) and 883062.8.peg.649 and 883062.8.peg.650 and (883062.8.peg.1346 or 883062.8.peg.367) and 883062.8.peg.1522 and 883062.8.peg.1550 and 883062.8.peg.1573 and 883062.8.peg.1406 and 883062.8.peg.302 and 883062.8.peg.1565 and 883062.8.peg.1564 and 883062.8.peg.1385 and 883062.8.peg.1318 and 883062.8.peg.1808 and 883062.8.peg.1568 and 883062.8.peg.1563 and 883062.8.peg.1559 and 883062.8.peg.1693 and 883062.8.peg.1556 and 883062.8.peg.722 and 883062.8.peg.870 and 883062.8.peg.234 and 883062.8.peg.1684 and 883062.8.peg.1695 and 883062.8.peg.250 and (883062.8.peg.1561 or 883062.8.peg.1343) and 883062.8.peg.1650 and 883062.8.peg.1574 and 883062.8.peg.1567 and 883062.8.peg.905 and 883062.8.peg.865 and 883062.8.peg.305 and 883062.8.peg.1608 and 883062.8.peg.268 and 883062.8.peg.1575 and 883062.8.peg.390 and (883062.8.peg.1345 or 883062.8.peg.1551) and 883062.8.peg.1593 and 883062.8.peg.353 and 883062.8.peg.1547 and 883062.8.peg.285

7. RNA transcription
   => RNA transcription  (cytosol)
   Genes: 883062.8.peg.1856 and 883062.8.peg.1278 and 883062.8.peg.1865 and 883062.8.peg.1548 and 883062.8.peg.350 and 883062.8.peg.461 and 883062.8.peg.368 and 883062.8.peg.460 and 883062.8.peg.455 and 883062.8.peg.1540

Boundary reactions, cytosol, leaves the system: 4-Hydroxy-benzyl alcohol; glycolaldehyde; Hydroquinone; cardiolipin (tetraoctadecanoyl, n-C18:0); cardiolipin (14-methyl-hexadecanoyl, anteiso-C17); cardiolipin (15-methyl-hexadecanoyl, iso-C17); KDO(2)-lipid IV(A) with laurate.

Boundary reactions, cytosol, both ways: 4,5-dihydroxy-2,3-pentanedione; Produced biomass.

Boundary reactions, extracellular space, both ways: 4-Aminobenzoate; 5-Methyltetrahydrofolate; chenodeoxycholate; protein-linked serine or threonine residue (O-glycosylation site); T antigen (core 1); Tn antigen; acetate; acetaldehyde; N-acetyl-D-galactosamine; N-acetyl-D-glucosamine; N-acetylneuraminate; L-alanine; L-alanyl-L-aspartate; L-alanyl-L-glutamine; L-alanyl-L-glutamate; L-alanylglycine; L-alanyl-L-histidine; L-alanyl-L-leucine; L-alanyl-L-threonine; D-Arabinose; Arbutin; L-asparagine; L-aspartate(1-); Biotin; calcium(2+); Cadmium; cellobiose; L-cysteinylglycine; Cholate; Chloride; carbon dioxide; Co2+; Core 2; Core 3; Core 4; Core 5; Core 6; Core 7; Core 8; Cu2+; L-cysteine; Cytidine; laurate; glycochenodeoxycholate; disialyl-T antigen; ethanol; F1alpha; Fe2+; Fe3+; Folate; Formate; D-Fructose; D-Galactose; galactitol; D-Glucosamine; glycolaldehyde; glycocholate; D-glucose; L-glutamine; L-glutamate(1-); Glycine; Glycyl-L-asparagine; Glycyl-L-aspartate; Glycerol; Gly-Cys; Glycyl-L-glutamine; Glycyl-L-glutamate; Glycylleucine; Glycyl-L-methionine; Glycylphenylalanine; Glycylproline; Glycyl-L-tyrosine; GlcNAc-alpha-1,4-Core 1; GlcNAc-alpha-1,4-Core 2; proton; Water; Hg2+; L-histidine; Hypoxanthine; L-isoleucine; potassium; (S)-lactate; Lactose; L-leucine; L-lysinium(1+); Maltose; Maltohexaose; maltotriose; D-Mannose; mannotriose (beta-1,4); D-Methionine; L-methionine; L-methionyl-L-alanine; L-methionine-R-sulfoxide; L-Methionine Sulfoxide; magnesium; Mn2+; D-Mannitol; Menaquinone 7; Sodium; Nicotinate; Ammonium; O2; octadecanoate (n-C18:0); oxalate(2-); Lead; L-phenylalanine; Protoheme; hydrogenphosphate; (R)-Pantothenate; Diphosphate; L-proline; Riboflavin; sialyl-T antigen; sialyl-Tn antigen; Salicin; D-glucitol; L-serine; sulfate; Spermidine; Stachyose; Succinate; Sucrose; Taurine; taurocholate; taurochenodeoxycholate; 5,6,7,8-Tetrahydrofolate; L-threonine; Trehalose; L-tryptophan; tetradecanoate (n-C14:0); L-tyrosine; L-valine; Zinc.